One subsystem of AGORA 1.03 Fusobacterium nucleatum subsp. nucleatum ATCC 25586, a genome-scale metabolic model of Fusobacterium nucleatum subsp. nucleatum ATCC 25586: 12 reactions and 9 genes.

reaction | equation | compartment | EC | gene rule | PMID
3,4-Dihydroxy-2-butanone-4-phosphate synthase | D-ribulose 5-phosphate(2-) => 3,4-dihydroxy-2-butanone 4-phosphate + Formate + H+ | cytosol | 4.1.99.12 | (g.191.peg.458) and (g.191.peg.458) | -
riboflavin synthase | 4-(1-D-Ribitylamino)-5-aminouracil + 3,4-dihydroxy-2-butanone 4-phosphate => 6,7-Dimethyl-8-(1-D-ribityl)lumazine + 2 H2O + phosphate | cytosol | 2.5.1.78, 2.5.1.9 | g.191.peg.137 | -
riboflavin synthase | 2 6,7-Dimethyl-8-(1-D-ribityl)lumazine => 4-(1-D-Ribitylamino)-5-aminouracil + Riboflavin | cytosol | 2.5.1.9 | g.191.peg.894 | -
flavin reductase (NAD) | H+ + NADH + Riboflavin => NAD+ + Reduced riboflavin | cytosol | 1.5.1.36, 1.5.1.41 | g.191.peg.1101 | -
Riboflavin Kinase | ATP + Riboflavin => ADP + FMN + H+ | cytosol | 2.7.1.26 | (g.191.peg.376) and (g.191.peg.376) | -
FMN Adenylyltransferase | ATP + FMN + H+ => FAD + Diphosphate | cytosol | 2.7.7.2 | (g.191.peg.376) and (g.191.peg.376) | -
Ferroxidase | 4 Fe2+ + 4 H+ + O2 => 4 Fe3+ + 2 H2O | cytosol | 1.16.3.1 | g.191.peg.64 | -
GTP cyclohydrolase II | GTP + 3 H2O => 2,5-Diamino-6-hydroxy-4-(5-phosphoribosylamino)-pyrimidine + Formate + 2 H+ + Diphosphate | cytosol | - | g.191.peg.458 | -
diaminohydroxyphosphoribosylaminopyrimidine deaminase | 2,5-Diamino-6-hydroxy-4-(5-phosphoribosylamino)-pyrimidine + H2O + H+ => 5-Amino-6-(5-phosphoribosylamino)uracil + Ammonium | cytosol | - | (g.191.peg.716) and (g.191.peg.716) | -
5-amino-6-(5-phosphoribosylamino)uracil reductase | 5-Amino-6-(5-phosphoribosylamino)uracil + H+ + NADPH => 5-Amino-6-(5-phosphoribitylamino)uracil + NADP+ | cytosol | 1.1.1.193 | ((g.191.peg.716)) or ((g.191.peg.716)) | -
pyrimidine phosphatase | 5-Amino-6-(5-phosphoribitylamino)uracil + H2O => 4-(1-D-Ribitylamino)-5-aminouracil + phosphate | cytosol | 3.1.3.-, 3.1.3.104 | unknown gene | -
GTP diphosphokinase | ATP + GTP => AMP + Guanosine 3-diphosphate 5-triphosphate + H+ | cytosol | 2.7.6.5 | ((g.191.peg.1323)) or ((g.191.peg.142)) | -

Genes: g.191.peg.716, g.191.peg.458, g.191.peg.64, g.191.peg.1101, g.191.peg.376, g.191.peg.1323, g.191.peg.142, g.191.peg.137, g.191.peg.894

Subsystem: Vitamin B2 metabolism